Reactions with no subsystem in an organism or community that the file does not name (part 10 of 106)
Subsystem of modelKMX_PHO (edkerk/pcSecYeastSpecies), a genome-scale metabolic model of an organism or community that the file does not name. It holds 17128 reactions and 738 genes.

1939. S-adenosyl-L-methionine:cytochrome-c-L-lysine N6-methyltransferase
   H+ + S-adenosyl-L-homocysteine + protein N6,N6-dimethyl-L-lysine → S-adenosyl-L-methionine + protein N6-methyl-L-lysine  (cytoplasm)
   Genes: KLMA_60252

1940. protein lysine[c]+S-adenosyl-L-methionine[c]<=>protein N6-methyl-L-lysine[c]+S-adenosyl-L-homocysteine[c]
   S-adenosyl-L-methionine + protein lysine → H+ + S-adenosyl-L-homocysteine + protein N6-methyl-L-lysine  (cytoplasm)
   Genes: KLMA_30450

1941. S-adenosyl-L-methionine:cytochrome-c-L-lysine N6-methyltransferase
   H+ + S-adenosyl-L-homocysteine + protein N6,N6-dimethyl-L-lysine → S-adenosyl-L-methionine + protein N6-methyl-L-lysine  (cytoplasm)
   Genes: KLMA_10383

1942. S-adenosyl-L-methionine:cytochrome-c-L-lysine N6-methyltransferase
   S-adenosyl-L-methionine + protein N6-methyl-L-lysine → H+ + S-adenosyl-L-homocysteine + protein N6,N6-dimethyl-L-lysine  (cytoplasm)
   Genes: KLMA_20447

1943. S-adenosyl-L-methionine:cytochrome-c-L-lysine N6-methyltransferase
   H+ + S-adenosyl-L-homocysteine + protein N6,N6-dimethyl-L-lysine → S-adenosyl-L-methionine + protein N6-methyl-L-lysine  (cytoplasm)
   Genes: KLMA_10511

1944. S-adenosyl-L-methionine:cytochrome-c-L-lysine N6-methyltransferase
   S-adenosyl-L-methionine + protein N6-methyl-L-lysine → H+ + S-adenosyl-L-homocysteine + protein N6,N6-dimethyl-L-lysine  (cytoplasm)
   Genes: KLMA_40588

1945. S-adenosyl-L-methionine:cytochrome-c-L-lysine N6-methyltransferase
   H+ + S-adenosyl-L-homocysteine + protein N6,N6-dimethyl-L-lysine → S-adenosyl-L-methionine + protein N6-methyl-L-lysine  (cytoplasm)
   Genes: KLMA_30450

1946. S-adenosyl-L-methionine:cytochrome-c-L-lysine N6-methyltransferase
   S-adenosyl-L-methionine + protein N6-methyl-L-lysine → H+ + S-adenosyl-L-homocysteine + protein N6,N6-dimethyl-L-lysine  (cytoplasm)
   Genes: KLMA_60442

1947. S-Adenosyl-L-methionine:2-(3-carboxy-3-aminopropyl)-L-histidine methyltransferase
   H+ + S-adenosyl-L-homocysteine + 2-[3-carboxy-3-(methylammonio)propyl]-L-histidine → S-adenosyl-L-methionine + 2-(3-amino-3-carboxypropyl)-L-histidine  (cytoplasm)
   Genes: KLMA_40290

1948. S-Adenosyl-L-methionine:2-(3-carboxy-3-aminopropyl)-L-histidine methyltransferase
   S-adenosyl-L-methionine + 2-(3-amino-3-carboxypropyl)-L-histidine → H+ + S-adenosyl-L-homocysteine + 2-[3-carboxy-3-(methylammonio)propyl]-L-histidine  (cytoplasm)
   Genes: KLMA_40290

1949. S-Adenosyl-L-methionine:2-(3-carboxy-3-aminopropyl)-L-histidine methyltransferase
   S-adenosyl-L-methionine + 2-[3-carboxy-3-(methylammonio)propyl]-L-histidine → H+ + S-adenosyl-L-homocysteine + peptide 2-[3-carboxy-3-(dimethylammonio)propyl]-L-histidine  (cytoplasm)
   Genes: KLMA_40290

1950. S-Adenosyl-L-methionine:2-(3-carboxy-3-aminopropyl)-L-histidine methyltransferase
   H+ + S-adenosyl-L-homocysteine + peptide 2-[3-carboxy-3-(dimethylammonio)propyl]-L-histidine → S-adenosyl-L-methionine + 2-[3-carboxy-3-(methylammonio)propyl]-L-histidine  (cytoplasm)
   Genes: KLMA_40290

1951. S-adenosyl-L-methionine:cytochrome-c-L-lysine N6-methyltransferase
   S-adenosyl-L-methionine + protein N6-methyl-L-lysine → H+ + S-adenosyl-L-homocysteine + protein N6,N6-dimethyl-L-lysine  (cytoplasm)
   Genes: KLMA_60252

1952. S-adenosyl-L-methionine:cytochrome-c-L-lysine N6-methyltransferase
   S-adenosyl-L-methionine + protein N6,N6-dimethyl-L-lysine → S-adenosyl-L-homocysteine + protein N6,N6,N6-trimethyl-L-lysine  (cytoplasm)
   Genes: KLMA_40588

1953. S-adenosyl-L-methionine:cytochrome-c-L-lysine N6-methyltransferase
   S-adenosyl-L-methionine + protein N6,N6-dimethyl-L-lysine → S-adenosyl-L-homocysteine + protein N6,N6,N6-trimethyl-L-lysine  (cytoplasm)
   Genes: KLMA_60442

1954. S-adenosyl-L-methionine:cytochrome-c-L-lysine N6-methyltransferase
   S-adenosyl-L-methionine + protein N6,N6-dimethyl-L-lysine → S-adenosyl-L-homocysteine + protein N6,N6,N6-trimethyl-L-lysine  (cytoplasm)
   Genes: KLMA_60252

1955. S-adenosyl-L-methionine:cytochrome-c-L-lysine N6-methyltransferase
   S-adenosyl-L-methionine + protein N6,N6-dimethyl-L-lysine → S-adenosyl-L-homocysteine + protein N6,N6,N6-trimethyl-L-lysine  (cytoplasm)
   Genes: KLMA_10383

1956. 2 2-oxoglutarate[c]+2 oxygen[c]+protein N6,N6-dimethyl-L-lysine[c] => 2 carbon dioxide[c]+2 formaldehyde[c]+protein lysine[c]+2 succinate[c]
   2 2-oxoglutarate + 2 oxygen + protein N6,N6-dimethyl-L-lysine → 2 CO2 + 2 succinate + 2 formaldehyde + protein lysine  (cytoplasm)
   Genes: KLMA_40344

1957. 2-dehydropantoate formaldehyde-lyase (3-methyl-2-oxobutanoate-forming)
   formaldehyde + 3-methyl-2-oxobutanoate → 2-dehydropantoate  (cytoplasm)
   Genes: KLMA_10804

1958. 2-dehydropantoate formaldehyde-lyase (3-methyl-2-oxobutanoate-forming)
   2-dehydropantoate → formaldehyde + 3-methyl-2-oxobutanoate  (cytoplasm)
   Genes: KLMA_10804

1959. 2-oxoglutarate[c]+oxygen[c]+protein N6,N6-dimethyl-L-lysine[c] => carbon dioxide[c]+formaldehyde[c]+protein N6-methyl-L-lysine[c]+succinate[c]
   2-oxoglutarate + oxygen + protein N6,N6-dimethyl-L-lysine → CO2 + succinate + formaldehyde + protein N6-methyl-L-lysine  (cytoplasm)
   Genes: KLMA_40344

1960. S-adenosyl-L-methionine:cytochrome-c-L-lysine N6-methyltransferase
   S-adenosyl-L-methionine + protein N6-methyl-L-lysine → H+ + S-adenosyl-L-homocysteine + protein N6,N6-dimethyl-L-lysine  (cytoplasm)
   Genes: KLMA_10383

1961. S-adenosyl-L-methionine:cytochrome-c-L-lysine N6-methyltransferase
   S-adenosyl-L-methionine + protein N6-methyl-L-lysine → H+ + S-adenosyl-L-homocysteine + protein N6,N6-dimethyl-L-lysine  (cytoplasm)
   Genes: KLMA_10511

1962. S-adenosyl-L-methionine:cytochrome-c-L-lysine N6-methyltransferase
   S-adenosyl-L-methionine + protein N6-methyl-L-lysine → H+ + S-adenosyl-L-homocysteine + protein N6,N6-dimethyl-L-lysine  (cytoplasm)
   Genes: KLMA_30450

1963. 2-oxoglutarate[c]+oxygen[c]+protein N6-methyl-L-lysine[c] => carbon dioxide[c]+formaldehyde[c]+protein lysine[c]+succinate[c]
   2-oxoglutarate + oxygen + protein N6-methyl-L-lysine → CO2 + succinate + formaldehyde + protein lysine  (cytoplasm)
   Genes: KLMA_40344

1964. S-Adenosyl-L-methionine:8-amino-7-oxononanoate aminotransferase
   S-adenosyl-L-methionine + 8-amino-7-oxononanoate → 2 H+ + 7,8-diaminononanoate + S-adenosyl-4-methylthio-2-oxobutanoate  (cytoplasm)
   Genes: KLMA_10007

1965. 7,8-Diaminononanoate:carbon-dioxide cyclo-ligase
   CO2 + ATP + 7,8-diaminononanoate → H+ + ADP + phosphate + dethiobiotin  (cytoplasm)
   Genes: KLMA_10006

1966. 7,8-Diaminononanoate:carbon-dioxide cyclo-ligase
   H+ + ADP + phosphate + dethiobiotin → CO2 + ATP + 7,8-diaminononanoate  (cytoplasm)
   Genes: KLMA_10006

1967. 7,8-Diaminononanoate:carbon-dioxide cyclo-ligase
   CO2 + ATP + 7,8-diaminononanoate → H+ + ADP + phosphate + dethiobiotin  (cytoplasm)
   Genes: KLMA_20832

1968. 7,8-Diaminononanoate:carbon-dioxide cyclo-ligase
   H+ + ADP + phosphate + dethiobiotin → CO2 + ATP + 7,8-diaminononanoate  (cytoplasm)
   Genes: KLMA_20832

1969. 7,8-Diaminononanoate:carbon-dioxide cyclo-ligase
   CO2 + ATP + 7,8-diaminononanoate → H+ + ADP + phosphate + dethiobiotin  (cytoplasm)
   Genes: KLMA_50636

1970. 7,8-Diaminononanoate:carbon-dioxide cyclo-ligase
   H+ + ADP + phosphate + dethiobiotin → CO2 + ATP + 7,8-diaminononanoate  (cytoplasm)
   Genes: KLMA_50636

1971. S-Adenosyl-L-methionine:8-amino-7-oxononanoate aminotransferase
   S-adenosyl-L-methionine + 8-amino-7-oxononanoate → 2 H+ + 7,8-diaminononanoate + S-adenosyl-4-methylthio-2-oxobutanoate  (cytoplasm)
   Genes: KLMA_20831

1972. S-Adenosyl-L-methionine:8-amino-7-oxononanoate aminotransferase
   S-adenosyl-L-methionine + 8-amino-7-oxononanoate → 2 H+ + 7,8-diaminononanoate + S-adenosyl-4-methylthio-2-oxobutanoate  (cytoplasm)
   Genes: KLMA_50635

1973. 2 H+[c]+2 S-adenosyl-L-methionine[c] + uroporphyrin III[c] => 2 S-adenosyl-L-homocysteine[c]+sirohydrochlorin[c]
   2 H+ + 2 S-adenosyl-L-methionine + uroporphyrin III → 2 S-adenosyl-L-homocysteine + sirohydrochlorin  (cytoplasm)
   Genes: KLMA_30250

1974. Acyl-CoA:1-acyl-sn-glycero-3-phosphoethanolamine O-acyltransferase
   CoA + phosphatidylethanolamine → acyl-CoA + 1-acyl-sn-glycero-3-phosphoethanolamine  (cytoplasm)
   Genes: KLMA_40179

1975. acyl-CoA:1-acyl-sn-glycerol-3-phosphate 2-O-acyltransferase
   acyl-CoA + 1-acyl-sn-glycerol 3-phosphate → CoA + phosphatidate  (cytoplasm)
   Genes: KLMA_10402

1976. Acyl-CoA:2-acylglycerol O-acyltransferase
   acyl-CoA + 1-acylglycerol → CoA + 1,2-diacyl-sn-glycerol  (cytoplasm)
   Genes: KLMA_20208

1977. 1,2-diacyl-sn-glycerol acylhydrolase
   H2O + 1,2-diacyl-sn-glycerol → fatty acid + 1-acylglycerol  (cytoplasm)
   Genes: KLMA_60413

1978. 1,2-diacyl-sn-glycerol acylhydrolase
   H2O + 1,2-diacyl-sn-glycerol → fatty acid + 1-acylglycerol  (cytoplasm)
   Genes: KLMA_60415

1979. 1,2-diacyl-sn-glycerol acylhydrolase
   H2O + 1,2-diacyl-sn-glycerol → fatty acid + 1-acylglycerol  (cytoplasm)
   Genes: KLMA_60426

1980. 1,2-diacyl-sn-glycerol acylhydrolase
   H2O + 1,2-diacyl-sn-glycerol → fatty acid + 1-acylglycerol  (cytoplasm)
   Genes: KLMA_10741

1981. 1,2-diacyl-sn-glycerol acylhydrolase
   H2O + 1,2-diacyl-sn-glycerol → fatty acid + 1-acylglycerol  (cytoplasm)
   Genes: KLMA_10124

1982. 1,2-diacyl-sn-glycerol acylhydrolase
   H2O + 1,2-diacyl-sn-glycerol → fatty acid + 1-acylglycerol  (cytoplasm)
   Genes: KLMA_10508

1983. 1,2-diacyl-sn-glycerol acylhydrolase
   H2O + 1,2-diacyl-sn-glycerol → fatty acid + 1-acylglycerol  (cytoplasm)
   Genes: KLMA_10402

1984. 1,2-diacyl-sn-glycerol[c]+CTP[c]<=>CDP[c]+phosphatidate[c]
   1,2-diacyl-sn-glycerol + CTP → H+ + phosphatidate + CDP  (cytoplasm)
   Genes: KLMA_20319

1985. 2'-Deoxycytidine diphosphate:oxidized-thioredoxin 2'-oxidoreductase
   TRX1 + CDP → H2O + TRX1 disulphide + dCDP  (cytoplasm)
   Genes: KLMA_70170

1986. 2'-Deoxyuridine 5'-triphosphate:oxydized-thioredoxin 2'-oxidoreductase
   H2O + TRX1 disulphide + dUTP → H+ + UTP + TRX1  (cytoplasm)
   Genes: KLMA_60077

1987. ATP:UDP phosphotransferase
   ADP + UTP → ATP + UDP  (cytoplasm)
   Genes: KLMA_10663

1988. UTP phosphohydrolase
   H2O + UTP → H+ + phosphate + UDP  (cytoplasm)
   Genes: KLMA_50381

1989. UTP:cytidine 5'-phosphotransferase
   UTP + cytidine → H+ + UDP + CMP  (cytoplasm)
   Genes: KLMA_50229

1990. UTP:cytidine 5'-phosphotransferase
   UTP + cytidine → H+ + UDP + CMP  (cytoplasm)
   Genes: KLMA_60464

1991. UTP:ammonia ligase (ADP-forming)
   ATP + UTP + ammonium → 2 H+ + ADP + phosphate + CTP  (cytoplasm)
   Genes: KLMA_70086

1992. CTP phosphohydrolase
   H2O + CTP → H+ + phosphate + CDP  (cytoplasm)
   Genes: KLMA_50381

1993. 2'-Deoxycytidine diphosphate:oxidized-thioredoxin 2'-oxidoreductase
   TRX1 + CDP → H2O + TRX1 disulphide + dCDP  (cytoplasm)
   Genes: KLMA_30199

1994. L-methionine:thioredoxin-disulfide S-oxidoreductase [L-methionine (R)-S-oxide-forming]
   H2O + TRX1 disulphide + L-methionine → TRX1 + L-methionine (R)-S-oxide  (cytoplasm)
   Genes: KLMA_40301

1995. 2'-Deoxyuridine 5'-triphosphate:oxydized-thioredoxin 2'-oxidoreductase
   H+ + TRX1 + CTP → H2O + TRX1 disulphide + dCTP  (cytoplasm)
   Genes: KLMA_60077

1996. 2'-Deoxyuridine 5'-triphosphate:oxydized-thioredoxin 2'-oxidoreductase
   H+ + UTP + TRX1 → H2O + TRX1 disulphide + dUTP  (cytoplasm)
   Genes: KLMA_60077

1997. dUTP nucleotidohydrolase
   H2O + dUTP → 2 H+ + diphosphate + dUMP  (cytoplasm)
   Genes: KLMA_50459

1998. dUTP:uridine 5'-phosphotransferase
   uridine + dUTP → 2 H+ + UMP + dUDP  (cytoplasm)
   Genes: KLMA_50229

1999. dUTP:uridine 5'-phosphotransferase
   uridine + dUTP → 2 H+ + UMP + dUDP  (cytoplasm)
   Genes: KLMA_60464

2000. dUTP:cytidine 5'-phosphotransferase
   cytidine + dUTP → 2 H+ + CMP + dUDP  (cytoplasm)
   Genes: KLMA_50229

2001. dUTP:cytidine 5'-phosphotransferase
   cytidine + dUTP → 2 H+ + CMP + dUDP  (cytoplasm)
   Genes: KLMA_60464

2002. L-methionine:oxidized-thioredoxin S-oxidoreductase
   TRX1 + L-methionine S-oxide → H2O + TRX1 disulphide + L-methionine  (cytoplasm)
   Genes: KLMA_40301

2003. L-Methionine:tRNAMet ligase (AMP-forming)
   ATP + L-methionine + tRNA(Met), cytoplasmic → AMP + diphosphate + Met-tRNA(Met)  (cytoplasm)
   Genes: KLMA_30196

2004. r_KLMA_10089_peptide_translation
   1383 ATP + 2766 H2O + 1383 GTP + 48 Val-tRNA(Val) + 42 Ile-tRNA(Ile) + 84 Leu-tRNA(Leu) + 4 Trp-tRNA(Trp) + 17 Met-tRNA(Met) + 5 Cys-tRNA(Cys) + 10 His-tRNA(His) + 15 Tyr-tRNA(Tyr) + 45 Ala-tRNA(Ala) + 23 Asn-tRNA(Asn) + 32 Gln-tRNA(Gln) + 55 Gly-tRNA(Gly) + 46 Lys-tRNA(Lys) + 29 Phe-tRNA(Phe) + 27 Pro-tRNA(Pro) + 60 Ser-tRNA(Ser) + 46 Thr-tRNA(Thr) + 28 Asp-tRNA(Asp) + 37 s_0428 + 38 s_0748 → 2766 H+ + 1383 ADP + 2766 phosphate + 1383 GDP + 48 tRNA(Val), cytoplasmic + 42 tRNA(Ile), cytoplasmic + 84 tRNA(Leu), cytoplasmic + 4 tRNA(Trp), cytoplasmic + 17 tRNA(Met), cytoplasmic + 5 tRNA(Cys), cytoplasmic + 10 tRNA(His), cytoplasmic + 15 tRNA(Tyr), cytoplasmic + 45 tRNA(Ala), cytoplasmic + 23 tRNA(Asn), cytoplasmic + 32 tRNA(Gln), cytoplasmic + 55 tRNA(Gly), cytoplasmic + 46 tRNA(Lys), cytoplasmic + 29 tRNA(Phe), cytoplasmic + 27 tRNA(Pro), cytoplasmic + 60 tRNA(Ser), cytoplasmic + 46 tRNA(Thr), cytoplasmic + 28 tRNA(Asp), cytoplasmic + KLMA 10089 peptide + 37 s_1583 + 38 s_1591  (cytoplasm)

2005. KLMA_10089_Post_translation_PSTA_sec_RAC_complex
   KLMA 10089 peptide → KLMA 10089 translocate 1  (cytoplasm)

2006. KLMA_10089_Post_translation_PSTA_sec_Ssa1_Ydj1_Snl1_complex
   ATP + H2O + KLMA 10089 translocate 1 → H+ + ADP + phosphate + KLMA 10089 translocate 2  (cytoplasm)

2007. KLMA_10089_Post_translation_PSTA_sec_SEC61SEC63C_complex
   KLMA 10089 translocate 2 → KLMA 10089 translocate 3  (cytoplasm)

2008. L-Isoleucine:tRNA(Ile) ligase (AMP-forming)
   ATP + L-isoleucine + tRNA(Ile), cytoplasmic → AMP + diphosphate + Ile-tRNA(Ile)  (cytoplasm)
   Genes: KLMA_60393

2009. r_KLMA_10090_peptide_translation
   987 ATP + 1974 H2O + 987 GTP + 28 Val-tRNA(Val) + 27 Ile-tRNA(Ile) + 48 Leu-tRNA(Leu) + 8 Trp-tRNA(Trp) + 7 Met-tRNA(Met) + 10 Cys-tRNA(Cys) + 10 His-tRNA(His) + 17 Tyr-tRNA(Tyr) + 33 Ala-tRNA(Ala) + 21 Asn-tRNA(Asn) + 21 Gln-tRNA(Gln) + 27 Gly-tRNA(Gly) + 29 Lys-tRNA(Lys) + 19 Phe-tRNA(Phe) + 20 Pro-tRNA(Pro) + 68 Ser-tRNA(Ser) + 21 Thr-tRNA(Thr) + 24 Asp-tRNA(Asp) + 21 s_0428 + 34 s_0748 → 1974 H+ + 987 ADP + 1974 phosphate + 987 GDP + 28 tRNA(Val), cytoplasmic + 27 tRNA(Ile), cytoplasmic + 48 tRNA(Leu), cytoplasmic + 8 tRNA(Trp), cytoplasmic + 7 tRNA(Met), cytoplasmic + 10 tRNA(Cys), cytoplasmic + 10 tRNA(His), cytoplasmic + 17 tRNA(Tyr), cytoplasmic + 33 tRNA(Ala), cytoplasmic + 21 tRNA(Asn), cytoplasmic + 21 tRNA(Gln), cytoplasmic + 27 tRNA(Gly), cytoplasmic + 29 tRNA(Lys), cytoplasmic + 19 tRNA(Phe), cytoplasmic + 20 tRNA(Pro), cytoplasmic + 68 tRNA(Ser), cytoplasmic + 21 tRNA(Thr), cytoplasmic + 24 tRNA(Asp), cytoplasmic + KLMA 10090 peptide + 21 s_1583 + 34 s_1591  (cytoplasm)

2010. KLMA_10090 folding into c
   KLMA 10090 peptide → KLMA 10090 folding  (cytoplasm)

2011. r_0658_1_complex_formation
   KLMA 10090 folding → r 0658 1 complex  (cytoplasm)

2012. KLMA_10090 Misfolding
   KLMA 10090 folding → KLMA 10090 misfolding  (cytoplasm)

2013. KLMA_10090 Misfolding
   KLMA 10090 misfolding → KLMA 10090 subunit  (cytoplasm)

2014. r_KLMA_10090_subunit_degradation
   639 ATP + 639 H2O + KLMA 10090 subunit → 639 H+ + 639 ADP + 639 phosphate + 27 L-glycine + 68 L-serine + 34 L-glutamate + 21 L-glutamine + 24 L-aspartate + 33 L-alanine + 21 L-asparagine + 21 L-arginine + 21 L-threonine + 10 L-cysteine + 8 L-tryptophan + 7 L-methionine + 48 L-leucine + 28 L-valine + 27 L-isoleucine + 29 L-lysine + 20 L-proline + 10 L-histidine + 19 L-phenylalanine + 17 L-tyrosine  (cytoplasm)

2015. L-Leucine:tRNA(Leu) ligase (AMP-forming)
   ATP + L-leucine + tRNA(Leu), cytoplasmic → AMP + diphosphate + Leu-tRNA(Leu)  (cytoplasm)
   Genes: KLMA_70017

2016. r_KLMA_10097_peptide_translation
   701 ATP + 1402 H2O + 701 GTP + 35 Val-tRNA(Val) + 25 Ile-tRNA(Ile) + 29 Leu-tRNA(Leu) + 3 Trp-tRNA(Trp) + 7 Met-tRNA(Met) + 3 Cys-tRNA(Cys) + 10 His-tRNA(His) + 6 Tyr-tRNA(Tyr) + 26 Ala-tRNA(Ala) + 17 Asn-tRNA(Asn) + 15 Gln-tRNA(Gln) + 27 Gly-tRNA(Gly) + 24 Lys-tRNA(Lys) + 10 Phe-tRNA(Phe) + 23 Pro-tRNA(Pro) + 17 Ser-tRNA(Ser) + 16 Thr-tRNA(Thr) + 15 Asp-tRNA(Asp) + 15 s_0428 + 27 s_0748 → 1402 H+ + 701 ADP + 1402 phosphate + 701 GDP + 35 tRNA(Val), cytoplasmic + 25 tRNA(Ile), cytoplasmic + 29 tRNA(Leu), cytoplasmic + 3 tRNA(Trp), cytoplasmic + 7 tRNA(Met), cytoplasmic + 3 tRNA(Cys), cytoplasmic + 10 tRNA(His), cytoplasmic + 6 tRNA(Tyr), cytoplasmic + 26 tRNA(Ala), cytoplasmic + 17 tRNA(Asn), cytoplasmic + 15 tRNA(Gln), cytoplasmic + 27 tRNA(Gly), cytoplasmic + 24 tRNA(Lys), cytoplasmic + 10 tRNA(Phe), cytoplasmic + 23 tRNA(Pro), cytoplasmic + 17 tRNA(Ser), cytoplasmic + 16 tRNA(Thr), cytoplasmic + 15 tRNA(Asp), cytoplasmic + KLMA 10097 peptide + 15 s_1583 + 27 s_1591  (cytoplasm)

2017. KLMA_10097 folding into c
   KLMA 10097 peptide → KLMA 10097 folding  (cytoplasm)

2018. r_0131_fwd_complex_formation
   KLMA 10097 folding → r 0131 fwd complex  (cytoplasm)

2019. r_0131_rvs_complex_formation
   KLMA 10097 folding → r 0131 rvs complex  (cytoplasm)

2020. r_0622_fwd_complex_formation
   KLMA 10097 folding → r 0622 fwd complex  (cytoplasm)

2021. r_0622_rvs_complex_formation
   KLMA 10097 folding → r 0622 rvs complex  (cytoplasm)

2022. r_0623_fwd_complex_formation
   KLMA 10097 folding → r 0623 fwd complex  (cytoplasm)

2023. r_0623_rvs_complex_formation
   KLMA 10097 folding → r 0623 rvs complex  (cytoplasm)

2024. r_0624_fwd_complex_formation
   KLMA 10097 folding → r 0624 fwd complex  (cytoplasm)

2025. r_0624_rvs_complex_formation
   KLMA 10097 folding → r 0624 rvs complex  (cytoplasm)

2026. KLMA_10097 Misfolding
   KLMA 10097 folding → KLMA 10097 misfolding  (cytoplasm)

2027. KLMA_10097 Misfolding
   KLMA 10097 misfolding → KLMA 10097 subunit  (cytoplasm)

2028. r_KLMA_10097_subunit_degradation
   453 ATP + 453 H2O + KLMA 10097 subunit → 453 H+ + 453 ADP + 453 phosphate + 27 L-glycine + 17 L-serine + 27 L-glutamate + 15 L-glutamine + 15 L-aspartate + 26 L-alanine + 17 L-asparagine + 15 L-arginine + 16 L-threonine + 3 L-cysteine + 3 L-tryptophan + 7 L-methionine + 29 L-leucine + 35 L-valine + 25 L-isoleucine + 24 L-lysine + 23 L-proline + 10 L-histidine + 10 L-phenylalanine + 6 L-tyrosine  (cytoplasm)

2029. L-Leucine:tRNA(Leu) ligase (AMP-forming)
   ATP + L-leucine + tRNA(Leu), cytoplasmic → AMP + diphosphate + Leu-tRNA(Leu)  (cytoplasm)
   Genes: KLMA_70077

2030. r_KLMA_10102_peptide_translation
   933 ATP + 1866 H2O + 933 GTP + 24 Val-tRNA(Val) + 57 Ile-tRNA(Ile) + 52 Leu-tRNA(Leu) + 2 Trp-tRNA(Trp) + 16 Met-tRNA(Met) + 8 Cys-tRNA(Cys) + 11 His-tRNA(His) + 13 Tyr-tRNA(Tyr) + 29 Ala-tRNA(Ala) + 25 Asn-tRNA(Asn) + 10 Gln-tRNA(Gln) + 28 Gly-tRNA(Gly) + 21 Lys-tRNA(Lys) + 35 Phe-tRNA(Phe) + 15 Pro-tRNA(Pro) + 43 Ser-tRNA(Ser) + 31 Thr-tRNA(Thr) + 16 Asp-tRNA(Asp) + 13 s_0428 + 17 s_0748 → 1866 H+ + 933 ADP + 1866 phosphate + 933 GDP + 24 tRNA(Val), cytoplasmic + 57 tRNA(Ile), cytoplasmic + 52 tRNA(Leu), cytoplasmic + 2 tRNA(Trp), cytoplasmic + 16 tRNA(Met), cytoplasmic + 8 tRNA(Cys), cytoplasmic + 11 tRNA(His), cytoplasmic + 13 tRNA(Tyr), cytoplasmic + 29 tRNA(Ala), cytoplasmic + 25 tRNA(Asn), cytoplasmic + 10 tRNA(Gln), cytoplasmic + 28 tRNA(Gly), cytoplasmic + 21 tRNA(Lys), cytoplasmic + 35 tRNA(Phe), cytoplasmic + 15 tRNA(Pro), cytoplasmic + 43 tRNA(Ser), cytoplasmic + 31 tRNA(Thr), cytoplasmic + 16 tRNA(Asp), cytoplasmic + KLMA 10102 peptide + 13 s_1583 + 17 s_1591  (cytoplasm)

2031. L-Lysine:tRNALys ligase (AMP-forming)
   ATP + L-lysine + tRNA(Lys), cytoplasmic → AMP + diphosphate + Lys-tRNA(Lys)  (cytoplasm)
   Genes: KLMA_40122

2032. r_KLMA_10106_peptide_translation
   1163 ATP + 2326 H2O + 1163 GTP + 38 Val-tRNA(Val) + 61 Ile-tRNA(Ile) + 48 Leu-tRNA(Leu) + 17 Trp-tRNA(Trp) + 14 Met-tRNA(Met) + 4 Cys-tRNA(Cys) + 7 His-tRNA(His) + 20 Tyr-tRNA(Tyr) + 55 Ala-tRNA(Ala) + 26 Asn-tRNA(Asn) + 14 Gln-tRNA(Gln) + 44 Gly-tRNA(Gly) + 24 Lys-tRNA(Lys) + 50 Phe-tRNA(Phe) + 23 Pro-tRNA(Pro) + 49 Ser-tRNA(Ser) + 29 Thr-tRNA(Thr) + 21 Asp-tRNA(Asp) + 18 s_0428 + 19 s_0748 → 2326 H+ + 1163 ADP + 2326 phosphate + 1163 GDP + 38 tRNA(Val), cytoplasmic + 61 tRNA(Ile), cytoplasmic + 48 tRNA(Leu), cytoplasmic + 17 tRNA(Trp), cytoplasmic + 14 tRNA(Met), cytoplasmic + 4 tRNA(Cys), cytoplasmic + 7 tRNA(His), cytoplasmic + 20 tRNA(Tyr), cytoplasmic + 55 tRNA(Ala), cytoplasmic + 26 tRNA(Asn), cytoplasmic + 14 tRNA(Gln), cytoplasmic + 44 tRNA(Gly), cytoplasmic + 24 tRNA(Lys), cytoplasmic + 50 tRNA(Phe), cytoplasmic + 23 tRNA(Pro), cytoplasmic + 49 tRNA(Ser), cytoplasmic + 29 tRNA(Thr), cytoplasmic + 21 tRNA(Asp), cytoplasmic + KLMA 10106 peptide + 18 s_1583 + 19 s_1591  (cytoplasm)

2033. KLMA_10106_Post_translation_PSTA_sec_RAC_complex
   KLMA 10106 peptide → KLMA 10106 translocate 1  (cytoplasm)

2034. KLMA_10106_Post_translation_PSTA_sec_Ssa1_Ydj1_Snl1_complex
   ATP + H2O + KLMA 10106 translocate 1 → H+ + ADP + phosphate + KLMA 10106 translocate 2  (cytoplasm)

2035. KLMA_10106_Post_translation_PSTA_sec_SEC61SEC63C_complex
   KLMA 10106 translocate 2 → KLMA 10106 translocate 3  (cytoplasm)

2036. L-Lysine:tRNALys ligase (AMP-forming)
   ATP + L-lysine + tRNA(Lys), cytoplasmic → AMP + diphosphate + Lys-tRNA(Lys)  (cytoplasm)
   Genes: KLMA_60527

2037. r_KLMA_10107_peptide_translation
   1157 ATP + 2314 H2O + 1157 GTP + 43 Val-tRNA(Val) + 54 Ile-tRNA(Ile) + 54 Leu-tRNA(Leu) + 15 Trp-tRNA(Trp) + 10 Met-tRNA(Met) + 6 Cys-tRNA(Cys) + 4 His-tRNA(His) + 25 Tyr-tRNA(Tyr) + 48 Ala-tRNA(Ala) + 20 Asn-tRNA(Asn) + 14 Gln-tRNA(Gln) + 46 Gly-tRNA(Gly) + 26 Lys-tRNA(Lys) + 44 Phe-tRNA(Phe) + 25 Pro-tRNA(Pro) + 48 Ser-tRNA(Ser) + 36 Thr-tRNA(Thr) + 22 Asp-tRNA(Asp) + 19 s_0428 + 19 s_0748 → 2314 H+ + 1157 ADP + 2314 phosphate + 1157 GDP + 43 tRNA(Val), cytoplasmic + 54 tRNA(Ile), cytoplasmic + 54 tRNA(Leu), cytoplasmic + 15 tRNA(Trp), cytoplasmic + 10 tRNA(Met), cytoplasmic + 6 tRNA(Cys), cytoplasmic + 4 tRNA(His), cytoplasmic + 25 tRNA(Tyr), cytoplasmic + 48 tRNA(Ala), cytoplasmic + 20 tRNA(Asn), cytoplasmic + 14 tRNA(Gln), cytoplasmic + 46 tRNA(Gly), cytoplasmic + 26 tRNA(Lys), cytoplasmic + 44 tRNA(Phe), cytoplasmic + 25 tRNA(Pro), cytoplasmic + 48 tRNA(Ser), cytoplasmic + 36 tRNA(Thr), cytoplasmic + 22 tRNA(Asp), cytoplasmic + KLMA 10107 peptide + 19 s_1583 + 19 s_1591  (cytoplasm)

2038. KLMA_10107_Post_translation_PSTA_sec_RAC_complex
   KLMA 10107 peptide → KLMA 10107 translocate 1  (cytoplasm)

2039. KLMA_10107_Post_translation_PSTA_sec_Ssa1_Ydj1_Snl1_complex
   ATP + H2O + KLMA 10107 translocate 1 → H+ + ADP + phosphate + KLMA 10107 translocate 2  (cytoplasm)

2040. KLMA_10107_Post_translation_PSTA_sec_SEC61SEC63C_complex
   KLMA 10107 translocate 2 → KLMA 10107 translocate 3  (cytoplasm)

2041. Selenomethionine:tRNAMet ligase (AMP-forming)
   ATP + L-selenomethionine + tRNA(Met), cytoplasmic → AMP + diphosphate + Selenomethionyl-tRNA(Met)  (cytoplasm)
   Genes: KLMA_10483

2042. Selenomethionine:tRNAMet ligase (AMP-forming)
   ATP + L-selenomethionine + tRNA(Met), cytoplasmic → AMP + diphosphate + Selenomethionyl-tRNA(Met)  (cytoplasm)
   Genes: KLMA_30196

2043. L-Phenylalanine:tRNA(Ala) ligase (AMP-forming)
   ATP + L-phenylalanine + tRNA(Phe), cytoplasmic → AMP + diphosphate + Phe-tRNA(Phe)  (cytoplasm)
   Genes: KLMA_60301

2044. r_KLMA_10108_peptide_translation
   1933 ATP + 3866 H2O + 1933 GTP + 46 Val-tRNA(Val) + 61 Ile-tRNA(Ile) + 97 Leu-tRNA(Leu) + 5 Trp-tRNA(Trp) + 27 Met-tRNA(Met) + 12 Cys-tRNA(Cys) + 26 His-tRNA(His) + 31 Tyr-tRNA(Tyr) + 66 Ala-tRNA(Ala) + 54 Asn-tRNA(Asn) + 46 Gln-tRNA(Gln) + 35 Gly-tRNA(Gly) + 76 Lys-tRNA(Lys) + 42 Phe-tRNA(Phe) + 31 Pro-tRNA(Pro) + 97 Ser-tRNA(Ser) + 53 Thr-tRNA(Thr) + 64 Asp-tRNA(Asp) + 36 s_0428 + 61 s_0748 → 3866 H+ + 1933 ADP + 3866 phosphate + 1933 GDP + 46 tRNA(Val), cytoplasmic + 61 tRNA(Ile), cytoplasmic + 97 tRNA(Leu), cytoplasmic + 5 tRNA(Trp), cytoplasmic + 27 tRNA(Met), cytoplasmic + 12 tRNA(Cys), cytoplasmic + 26 tRNA(His), cytoplasmic + 31 tRNA(Tyr), cytoplasmic + 66 tRNA(Ala), cytoplasmic + 54 tRNA(Asn), cytoplasmic + 46 tRNA(Gln), cytoplasmic + 35 tRNA(Gly), cytoplasmic + 76 tRNA(Lys), cytoplasmic + 42 tRNA(Phe), cytoplasmic + 31 tRNA(Pro), cytoplasmic + 97 tRNA(Ser), cytoplasmic + 53 tRNA(Thr), cytoplasmic + 64 tRNA(Asp), cytoplasmic + KLMA 10108 peptide + 36 s_1583 + 61 s_1591  (cytoplasm)

2045. KLMA_10108 folding into c
   KLMA 10108 peptide → KLMA 10108 folding  (cytoplasm)

2046. r_0148_2_complex_formation
   KLMA 10108 folding → r 0148 2 complex  (cytoplasm)

2047. KLMA_10108 Misfolding
   KLMA 10108 folding → KLMA 10108 misfolding  (cytoplasm)

2048. KLMA_10108 Misfolding
   KLMA 10108 misfolding → KLMA 10108 subunit  (cytoplasm)

2049. r_KLMA_10108_subunit_degradation
   1254 ATP + 1254 H2O + KLMA 10108 subunit → 1254 H+ + 1254 ADP + 1254 phosphate + 35 L-glycine + 97 L-serine + 61 L-glutamate + 46 L-glutamine + 64 L-aspartate + 66 L-alanine + 54 L-asparagine + 36 L-arginine + 53 L-threonine + 12 L-cysteine + 5 L-tryptophan + 27 L-methionine + 97 L-leucine + 46 L-valine + 61 L-isoleucine + 76 L-lysine + 31 L-proline + 26 L-histidine + 42 L-phenylalanine + 31 L-tyrosine  (cytoplasm)

2050. L-Phenylalanine:tRNA(Ala) ligase (AMP-forming)
   ATP + L-phenylalanine + tRNA(Phe), cytoplasmic → AMP + diphosphate + Phe-tRNA(Phe)  (cytoplasm)
   Genes: KLMA_70339

2051. r_KLMA_10124_peptide_translation
   791 ATP + 1582 H2O + 791 GTP + 19 Val-tRNA(Val) + 29 Ile-tRNA(Ile) + 40 Leu-tRNA(Leu) + 6 Trp-tRNA(Trp) + 11 Met-tRNA(Met) + 6 Cys-tRNA(Cys) + 11 His-tRNA(His) + 18 Tyr-tRNA(Tyr) + 16 Ala-tRNA(Ala) + 26 Asn-tRNA(Asn) + 9 Gln-tRNA(Gln) + 21 Gly-tRNA(Gly) + 29 Lys-tRNA(Lys) + 19 Phe-tRNA(Phe) + 20 Pro-tRNA(Pro) + 39 Ser-tRNA(Ser) + 19 Thr-tRNA(Thr) + 27 Asp-tRNA(Asp) + 10 s_0428 + 20 s_0748 → 1582 H+ + 791 ADP + 1582 phosphate + 791 GDP + 19 tRNA(Val), cytoplasmic + 29 tRNA(Ile), cytoplasmic + 40 tRNA(Leu), cytoplasmic + 6 tRNA(Trp), cytoplasmic + 11 tRNA(Met), cytoplasmic + 6 tRNA(Cys), cytoplasmic + 11 tRNA(His), cytoplasmic + 18 tRNA(Tyr), cytoplasmic + 16 tRNA(Ala), cytoplasmic + 26 tRNA(Asn), cytoplasmic + 9 tRNA(Gln), cytoplasmic + 21 tRNA(Gly), cytoplasmic + 29 tRNA(Lys), cytoplasmic + 19 tRNA(Phe), cytoplasmic + 20 tRNA(Pro), cytoplasmic + 39 tRNA(Ser), cytoplasmic + 19 tRNA(Thr), cytoplasmic + 27 tRNA(Asp), cytoplasmic + KLMA 10124 peptide + 10 s_1583 + 20 s_1591  (cytoplasm)

2052. KLMA_10124 folding into c
   KLMA 10124 peptide → KLMA 10124 folding  (cytoplasm)

2053. r_0349_6_complex_formation
   KLMA 10124 folding → r 0349 6 complex  (cytoplasm)

2054. r_0351_6_complex_formation
   KLMA 10124 folding → r 0351 6 complex  (cytoplasm)

2055. r_1121_6_complex_formation
   KLMA 10124 folding → r 1121 6 complex  (cytoplasm)

2056. KLMA_10124 Misfolding
   KLMA 10124 folding → KLMA 10124 misfolding  (cytoplasm)

2057. KLMA_10124 Misfolding
   KLMA 10124 misfolding → KLMA 10124 subunit  (cytoplasm)

2058. r_KLMA_10124_subunit_degradation
   512 ATP + 512 H2O + KLMA 10124 subunit → 512 H+ + 512 ADP + 512 phosphate + 21 L-glycine + 39 L-serine + 20 L-glutamate + 9 L-glutamine + 27 L-aspartate + 16 L-alanine + 26 L-asparagine + 10 L-arginine + 19 L-threonine + 6 L-cysteine + 6 L-tryptophan + 11 L-methionine + 40 L-leucine + 19 L-valine + 29 L-isoleucine + 29 L-lysine + 20 L-proline + 11 L-histidine + 19 L-phenylalanine + 18 L-tyrosine  (cytoplasm)

2059. L-proline:tRNA(Pro) ligase (AMP-forming)
   ATP + L-proline + tRNA(Pro), cytoplasmic → H+ + AMP + diphosphate + Pro-tRNA(Pro)  (cytoplasm)
   Genes: KLMA_10435

2060. r_KLMA_10125_peptide_translation
   949 ATP + 1898 H2O + 949 GTP + 35 Val-tRNA(Val) + 20 Ile-tRNA(Ile) + 62 Leu-tRNA(Leu) + 5 Trp-tRNA(Trp) + 13 Met-tRNA(Met) + 2 Cys-tRNA(Cys) + 8 His-tRNA(His) + 15 Tyr-tRNA(Tyr) + 28 Ala-tRNA(Ala) + 26 Asn-tRNA(Asn) + 13 Gln-tRNA(Gln) + 33 Gly-tRNA(Gly) + 26 Lys-tRNA(Lys) + 20 Phe-tRNA(Phe) + 29 Pro-tRNA(Pro) + 31 Ser-tRNA(Ser) + 27 Thr-tRNA(Thr) + 35 Asp-tRNA(Asp) + 21 s_0428 + 25 s_0748 → 1898 H+ + 949 ADP + 1898 phosphate + 949 GDP + 35 tRNA(Val), cytoplasmic + 20 tRNA(Ile), cytoplasmic + 62 tRNA(Leu), cytoplasmic + 5 tRNA(Trp), cytoplasmic + 13 tRNA(Met), cytoplasmic + 2 tRNA(Cys), cytoplasmic + 8 tRNA(His), cytoplasmic + 15 tRNA(Tyr), cytoplasmic + 28 tRNA(Ala), cytoplasmic + 26 tRNA(Asn), cytoplasmic + 13 tRNA(Gln), cytoplasmic + 33 tRNA(Gly), cytoplasmic + 26 tRNA(Lys), cytoplasmic + 20 tRNA(Phe), cytoplasmic + 29 tRNA(Pro), cytoplasmic + 31 tRNA(Ser), cytoplasmic + 27 tRNA(Thr), cytoplasmic + 35 tRNA(Asp), cytoplasmic + KLMA 10125 peptide + 21 s_1583 + 25 s_1591  (cytoplasm)

2061. L-Serine:tRNA(Ser) ligase (AMP-forming)
   ATP + L-serine + tRNA(Ser), cytoplasmic → H+ + AMP + diphosphate + Ser-tRNA(Ser)  (cytoplasm)
   Genes: KLMA_20559

2062. r_KLMA_10126_peptide_translation
   1597 ATP + 3194 H2O + 1597 GTP + 68 Val-tRNA(Val) + 69 Ile-tRNA(Ile) + 75 Leu-tRNA(Leu) + 6 Trp-tRNA(Trp) + 13 Met-tRNA(Met) + 9 Cys-tRNA(Cys) + 16 His-tRNA(His) + 24 Tyr-tRNA(Tyr) + 31 Ala-tRNA(Ala) + 42 Asn-tRNA(Asn) + 23 Gln-tRNA(Gln) + 38 Gly-tRNA(Gly) + 61 Lys-tRNA(Lys) + 34 Phe-tRNA(Phe) + 31 Pro-tRNA(Pro) + 66 Ser-tRNA(Ser) + 48 Thr-tRNA(Thr) + 65 Asp-tRNA(Asp) + 33 s_0428 + 46 s_0748 → 3194 H+ + 1597 ADP + 3194 phosphate + 1597 GDP + 68 tRNA(Val), cytoplasmic + 69 tRNA(Ile), cytoplasmic + 75 tRNA(Leu), cytoplasmic + 6 tRNA(Trp), cytoplasmic + 13 tRNA(Met), cytoplasmic + 9 tRNA(Cys), cytoplasmic + 16 tRNA(His), cytoplasmic + 24 tRNA(Tyr), cytoplasmic + 31 tRNA(Ala), cytoplasmic + 42 tRNA(Asn), cytoplasmic + 23 tRNA(Gln), cytoplasmic + 38 tRNA(Gly), cytoplasmic + 61 tRNA(Lys), cytoplasmic + 34 tRNA(Phe), cytoplasmic + 31 tRNA(Pro), cytoplasmic + 66 tRNA(Ser), cytoplasmic + 48 tRNA(Thr), cytoplasmic + 65 tRNA(Asp), cytoplasmic + KLMA 10126 peptide + 33 s_1583 + 46 s_1591  (cytoplasm)

2063. KLMA_10126 folding into c
   KLMA 10126 peptide → KLMA 10126 folding  (cytoplasm)

2064. r_0992_complex_formation
   KLMA 10126 folding → r 0992 complex  (cytoplasm)

2065. r_0993_complex_formation
   KLMA 10126 folding → r 0993 complex  (cytoplasm)

2066. r_0994_complex_formation
   KLMA 10126 folding → r 0994 complex  (cytoplasm)

2067. r_0995_complex_formation
   KLMA 10126 folding → r 0995 complex  (cytoplasm)

2068. KLMA_10126 Misfolding
   KLMA 10126 folding → KLMA 10126 misfolding  (cytoplasm)

2069. KLMA_10126 Misfolding
   KLMA 10126 misfolding → KLMA 10126 subunit  (cytoplasm)

2070. r_KLMA_10126_subunit_degradation
   1036 ATP + 1036 H2O + KLMA 10126 subunit → 1036 H+ + 1036 ADP + 1036 phosphate + 38 L-glycine + 66 L-serine + 46 L-glutamate + 23 L-glutamine + 65 L-aspartate + 31 L-alanine + 42 L-asparagine + 33 L-arginine + 48 L-threonine + 9 L-cysteine + 6 L-tryptophan + 13 L-methionine + 75 L-leucine + 68 L-valine + 69 L-isoleucine + 61 L-lysine + 31 L-proline + 16 L-histidine + 34 L-phenylalanine + 24 L-tyrosine  (cytoplasm)

2071. CDP-diacylglycerol:L-serine 3-phosphatidyltransferase
   CDP-diacylglycerol + L-serine → CMP + phosphatidyl-L-serine  (cytoplasm)
   Genes: KLMA_20262

2072. Phsophatidyl-L-serine carboxy-lyase
   phosphatidyl-L-serine → CO2 + phosphatidylethanolamine  (cytoplasm)
   Genes: KLMA_20751

2073. Acyl-CoA:1-acyl-sn-glycero-3-phosphoethanolamine O-acyltransferase
   CoA + phosphatidylethanolamine → acyl-CoA + 1-acyl-sn-glycero-3-phosphoethanolamine  (cytoplasm)
   Genes: KLMA_70286

2074. Acyl-CoA:glycerone-phosphate O-acyltransferase
   dihydroxyacetone phosphate + acyl-CoA → CoA + acylglycerone phosphate  (cytoplasm)
   Genes: KLMA_30247

2075. acylglycerone phosphate[c]+H+[c]+NADPH[c]=>1-acyl-sn-glycerol 3-phosphate[c]+NADP(+)[c]
   H+ + NADPH + acylglycerone phosphate → NADP(+) + 1-acyl-sn-glycerol 3-phosphate  (cytoplasm)
   Genes: KLMA_60542

2076. Acyl-CoA:glycerone-phosphate O-acyltransferase
   dihydroxyacetone phosphate + acyl-CoA → CoA + acylglycerone phosphate  (cytoplasm)
   Genes: KLMA_30327

2077. Acyl-CoA:1-acyl-sn-glycero-3-phosphocholine O-acyltransferase
   acyl-CoA + 1-acylglycerophosphocholine → CoA + phosphatidylcholine  (cytoplasm)
   Genes: KLMA_40179

2078. phosphatidylcholine acylhydrolase
   2 H2O + phosphatidylcholine → 2 fatty acid + sn-glycero-3-phosphocholine  (cytoplasm)
   Genes: KLMA_10260

2079. sn-Glycero-3-phosphocholine glycerophosphohydrolase
   H2O + sn-glycero-3-phosphocholine → 2 H+ + glycerol 3-phosphate + choline  (cytoplasm)
   Genes: KLMA_40537

2080. phosphatidylcholine acylhydrolase
   2 H2O + phosphatidylcholine → 2 fatty acid + sn-glycero-3-phosphocholine  (cytoplasm)
   Genes: KLMA_30152

2081. Acyl-CoA:1-acyl-sn-glycero-3-phosphocholine O-acyltransferase
   acyl-CoA + 1-acylglycerophosphocholine → CoA + phosphatidylcholine  (cytoplasm)
   Genes: KLMA_70286

2082. acyl-CoA:1-acyl-sn-glycero-3-phosphoinositol O-acyltransferase
   acyl-CoA + 1-acylglycerophosphoinositol → CoA + 1-phosphatidyl-1D-myo-inositol  (cytoplasm)
   Genes: KLMA_40179

2083. acyl-CoA:1-acyl-sn-glycero-3-phosphoinositol O-acyltransferase
   CoA + 1-phosphatidyl-1D-myo-inositol → acyl-CoA + 1-acylglycerophosphoinositol  (cytoplasm)
   Genes: KLMA_70286

2084. acyl-CoA:1-acyl-sn-glycero-3-phosphoinositol O-acyltransferase
   acyl-CoA + 1-acylglycerophosphoinositol → CoA + 1-phosphatidyl-1D-myo-inositol  (cytoplasm)
   Genes: KLMA_70286

2085. 1-phosphatidyl-1D-myo-inositol[c]+G10610[c]<=>G00143[c]+G10619[c]
   1-phosphatidyl-1D-myo-inositol + G10610 → G10619 + G00143  (cytoplasm)
   Genes: KLMA_60067

2086. 1-phosphatidyl-1D-myo-inositol[c]+G10610[c]<=>G00143[c]+G10619[c]
   G10619 + G00143 → 1-phosphatidyl-1D-myo-inositol + G10610  (cytoplasm)
   Genes: KLMA_60067

2087. N-Acetyle-Glucoseamine-transferase
   UDP-N-acetyl-alpha-D-glucosamine + 1-phosphatidyl-1D-myo-inositol → H+ + UDP + 6-(N-acetyl-alpha-D-glucosaminyl)-1-phosphatidyl-1D-myo-inositol  (cytoplasm)

2088. GPI-anchor assembly, step 2
   H2O + 6-(N-acetyl-alpha-D-glucosaminyl)-1-phosphatidyl-1D-myo-inositol → H+ + acetate + 6-(alpha-D-glucosaminyl)-1-phosphatidyl-1D-myo-inositol  (cytoplasm)

2089. G00143[c]+H2O[c]=>acetate[c]+G00144[c]
   H2O + G00143 → acetate + G00144  (cytoplasm)
   Genes: KLMA_80045

2090. G00144[c]+palmitoyl-CoA[c]=>6-(alpha-D-glucosaminyl)-O-acyl-1-phosphatidyl-1D-myo-inositol[c]+coenzyme A[c]
   palmitoyl-CoA + G00144 → CoA + 6-(alpha-D-glucosaminyl)-O-acyl-1-phosphatidyl-1D-myo-inositol  (cytoplasm)
   Genes: KLMA_30164

2091. 6-(alpha-D-glucosaminyl)-O-acyl-1-phosphatidyl-1D-myo-inositol[c]+G10617[c]=>6-O-[alpha-D-mannosyl-(1->4)-alpha-D-glucosaminyl]-O-acyl-1-phosphatidyl-1D-myo-inositol[c]+G10622[c]
   G10617 + 6-(alpha-D-glucosaminyl)-O-acyl-1-phosphatidyl-1D-myo-inositol → G10622 + 6-O-[alpha-D-mannosyl-(1->4)-alpha-D-glucosaminyl]-O-acyl-1-phosphatidyl-1D-myo-inositol  (cytoplasm)
   Genes: KLMA_10032

2092. acyl-CoA[c]+monolysocardiolipin[c]<=>cardiolipin[c]+coenzyme A[c]
   acyl-CoA + monolysocardiolipin → CoA + cardiolipin  (cytoplasm)
   Genes: KLMA_40179

2093. acyl-CoA[c]+monolysocardiolipin[c]<=>cardiolipin[c]+coenzyme A[c]
   CoA + cardiolipin → acyl-CoA + monolysocardiolipin  (cytoplasm)
   Genes: KLMA_40179

2094. acyl-CoA[c]+monolysocardiolipin[c]<=>cardiolipin[c]+coenzyme A[c]
   acyl-CoA + monolysocardiolipin → CoA + cardiolipin  (cytoplasm)
   Genes: KLMA_70286

2095. acyl-CoA[c]+monolysocardiolipin[c]<=>cardiolipin[c]+coenzyme A[c]
   CoA + cardiolipin → acyl-CoA + monolysocardiolipin  (cytoplasm)
   Genes: KLMA_70286

2096. acyl-CoA:sphingosine N-acyltransferase
   acyl-CoA + sphinganine → CoA + dihydroceramide  (cytoplasm)
   Genes: KLMA_30063

2097. N-acylsphingosine amidohydrolase
   H2O + dihydroceramide → fatty acid + sphinganine  (cytoplasm)
   Genes: KLMA_10782

2098. ATP:sphinganine 1-phosphotransferase
   ATP + sphinganine → H+ + ADP + sphinganine 1-phosphate  (cytoplasm)
   Genes: KLMA_40194

2099. 3-sn-phosphatidate phosphohydrolase
   H2O + sphinganine 1-phosphate → phosphate + sphinganine  (cytoplasm)
   Genes: KLMA_30412

2100. acyl-CoA:sphingosine N-acyltransferase
   acyl-CoA + sphinganine → CoA + dihydroceramide  (cytoplasm)
   Genes: KLMA_80123

2101. Dihydroceramide, NADPH: oxygen oxidoreductase (4-hydroxylating)
   H+ + NADPH + oxygen + dihydroceramide → H2O + NADP(+) + phytoceramide  (cytoplasm)
   Genes: KLMA_30430

2102. Phytoceramide amidohydrolase
   H2O + phytoceramide → fatty acid + phytosphingosine  (cytoplasm)
   Genes: KLMA_10782

2103. Sphinganine, NADPH: oxygen oxidoreductase (4-hydroxylating)
   H+ + NADPH + oxygen + sphinganine → H2O + NADP(+) + phytosphingosine  (cytoplasm)
   Genes: KLMA_30430

2104. 3-sn-phosphatidate phosphohydrolase
   H2O + sphinganine 1-phosphate → phosphate + sphinganine  (cytoplasm)
   Genes: KLMA_10342

2105. 3-sn-phosphatidate phosphohydrolase
   H2O + sphinganine 1-phosphate → phosphate + sphinganine  (cytoplasm)
   Genes: KLMA_10078

2106. 3-sn-phosphatidate phosphohydrolase
   H2O + sphinganine 1-phosphate → phosphate + sphinganine  (cytoplasm)
   Genes: KLMA_20679

2107. acyl-CoA synthesis
   H+ + AMP + diphosphate + acyl-CoA → ATP + CoA + fatty acid  (cytoplasm)
   Genes: KLMA_30088

2108. acyl-CoA synthesis
   H+ + AMP + diphosphate + acyl-CoA → ATP + CoA + fatty acid  (cytoplasm)
   Genes: KLMA_70312

2109. 1-Acyl-sn-glycero-3-phosphoethanolamine aldehydohydrolase
   H2O + 1-acyl-sn-glycero-3-phosphoethanolamine → fatty acid + sn-glycero-3-phosphoethanolamine  (cytoplasm)
   Genes: KLMA_50177

2110. 1-Acyl-sn-glycero-3-phosphoethanolamine aldehydohydrolase
   H2O + 1-acyl-sn-glycero-3-phosphoethanolamine → fatty acid + sn-glycero-3-phosphoethanolamine  (cytoplasm)
   Genes: KLMA_10260

2111. 1-Acyl-sn-glycero-3-phosphoethanolamine aldehydohydrolase
   H2O + 1-acyl-sn-glycero-3-phosphoethanolamine → fatty acid + sn-glycero-3-phosphoethanolamine  (cytoplasm)
   Genes: KLMA_30152